# De Novo Triacylglycerol Biosynthesis TG(16:1(9Z)/16:1(9Z)/18:4(6Z,9Z,12Z,15Z)) (SMP0096002, PW097025)

Organism: Drosophila melanogaster
Category: Metabolic

## Description
A triglyceride (TG, triacylglycerol, TAG, or triacylglyceride) is an ester derived from glycerol and three fatty acids. Triglycerides are the main constituents of body fat in humans and other animals, as well as vegetable fat (Wikipedia). De novo biosynthesis of triglycerides is also known as the phosphatidic acid pathway. All membrane-localized enzymes are coloured dark green in the image. First, dihydroxyacetone phosphate (or glycerone phosphate) from glycolysis is used by the cytoplasmic enzyme glycerol-3-phosphate dehydrogenase [NAD(+)] to synthesize sn-glycerol 3-phosphate. Second, the mitochondrial outer membrane enzyme glycerol-3-phosphate acyltransferase esterifies an acyl-group to the sn-1 position of sn-glycerol 3-phosphate to form 1-acyl-sn-glycerol 3-phosphate (lysophosphatidic acid or LPA). The next three steps are localized to the endoplasmic reticulum membrane. The enzyme 1-acyl-sn-glycerol-3-phosphate acyltransferase converts LPA into phosphatidic acid (1,2-diacyl-sn-glycerol 3-phosphate) by esterifying an acyl-group to the sn-2 position of the glycerol backbone. Next, phosphatidate phosphatase catalyzes the conversion of phosphatidic acid into diacylglycerol. Last, the enzyme diacylglycerol O-acyltransferase synthesizes triacylglycerol from diacylglycerol and a fatty acyl-CoA.

## Reactions and transport
1. NADH + Dihydroxyacetone phosphate + Hydrogen Ion => NAD + Glycerol 3-phosphate; catalyst: Glycerol-3-phosphate dehydrogenase [NAD(+)], cytoplasmic (Gpdh)
2. Palmitoleyl-CoA + Glycerol 3-phosphate => Coenzyme A + LPA(16:1(9Z)/0:0); catalyst: BcDNA.GH07066 (mino)
3. Transport: LPA(16:1(9Z)/0:0) [Mitochondrial Outer Membrane] => LPA(16:1(9Z)/0:0) [Endoplasmic Reticulum Membrane]
4. LPA(16:1(9Z)/0:0) + Palmitoleyl-CoA => Coenzyme A + PA(16:1(9Z)/16:1(9Z)); catalyst: 1-acyl-sn-glycerol-3-phosphate acyltransferase (Agpat1)
5. Water + PA(16:1(9Z)/16:1(9Z)) => DG(16:1(9Z)/16:1(9Z)/0:0) + Phosphate; catalyst: Phosphatidate phosphatase (wun)
6. DG(16:1(9Z)/16:1(9Z)/0:0) + Stearidonoyl-CoA => Coenzyme A + TG(16:1(9Z)/16:1(9Z)/18:4(6Z,9Z,12Z,15Z)); catalyst: O-acyltransferase (CG8112)

## Linked pathways
Glycolysis via Dihydroxyacetone phosphate

## Proteins
Putative phosphatidate phosphatase (wun, Q9V576); BcDNA.GH07066 (mino, Q9Y137); O-acyltransferase (CG8112, Q8MYW9); 1-acyl-sn-glycerol-3-phosphate acyltransferase (Agpat1, Q9VYJ4); Glycerol-3-phosphate dehydrogenase [NAD(+)], cytoplasmic (Gpdh, Q9VML0)

## Metabolites
Coenzyme A; DG(16:1(9Z)/16:1(9Z)/0:0); Dihydroxyacetone phosphate; Glycerol 3-phosphate; Hydrogen Ion; LPA(16:1(9Z)/0:0); NAD; NADH; PA(16:1(9Z)/16:1(9Z)); Palmitoleyl-CoA; Phosphate; Stearidonoyl-CoA; TG(16:1(9Z)/16:1(9Z)/18:4(6Z,9Z,12Z,15Z)); Water